One subsystem of KBase model GCF_001484065.1, a genome-scale metabolic model of Pannonibacter phragmitetus: 7 reactions and 8 genes.
The model file names no subsystems; reactions are grouped by the subsystem or pathway that their identifiers have in BiGG, VMH, KEGG or MetaCyc, so a group may be only a fragment of its pathway.

- ATP + Toxopyrimidine <-> ADP + H+ + 4-Amino-5-phosphomethyl-2-methylpyrimidine in the cytosol. ATP:4-amino-5-hydroxymethyl-2-methylpyrimidine 5-phosphotransferase (EC 2.7.1.49), encoded by APZ00_RS14820.
- ATP + H+ + 4-Amino-5-phosphomethyl-2-methylpyrimidine <-> ADP + 4-Amino-2-methyl-5-diphosphomethylpyrimidine in the cytosol. ATP:4-amino-2-methyl-5-phosphomethylpyrimidine phosphotransferase (EC 2.7.4.7), encoded by APZ00_RS14820.
- 4-Methyl-5--2-phosphoethyl-thiazole + 4-Amino-2-methyl-5-diphosphomethylpyrimidine <-> PPi + Thiamine phosphate in the cytosol. 2-methyl-4-amino-5-hydroxymethylpyrimidine-diphosphate:4-methyl-5-(2-phosphoethyl)-thiazole 2-methyl-4-aminopyridine-5-methenyltransferase (EC 2.5.1.3), encoded by APZ00_RS04820 and APZ00_RS09460.
- ATP + H+ + Thiamine phosphate <-> ADP + TPP in the cytosol. ATP:thiamin-phosphate phosphotransferase (EC 2.7.4.16), encoded by APZ00_RS22005.
- Glycine -> 3 H+ + Iminoglycine in the cytosol. glycine oxidase (EC 1.4.3.19), encoded by APZ00_RS23660 and APZ00_RS04835.
- Pyruvate + H+ + Glyceraldehyde3-phosphate -> CO2 + 1-deoxy-D-xylulose5-phosphate in the cytosol. 1-Deoxy-D-xylulose-5-phosphate pyruvate-lyase (carboxylating) (EC 2.2.1.7), encoded by APZ00_RS00615.
- ATP + 4-Methyl-5--2-hydroxyethyl-thiazole <-> ADP + H+ + 4-Methyl-5--2-phosphoethyl-thiazole in the cytosol. ATP:4-methyl-5-(2-hydroxyethyl)-thiazole 2-phosphotransferase (EC 2.7.1.50), encoded by APZ00_RS14815.

Subsystem: Thiamine metabolism